Nicotinate and nicotinamide metabolism in Yarrowia lipolytica
Subsystem of v4.1.2 (Halion1/dFBA-Y.lipo), a genome-scale metabolic model of Yarrowia lipolytica. It holds 30 reactions and 20 genes.

1. 5'-nucleotidase (CMP) (y000076), EC 3.1.3.-
   CMP + H2O => cytidine + phosphate  (cytoplasm)
   Genes: YALI0F26785g
   Evidence: PMID 11934891, 23670538
   KEGG R00511
   Note: Reaction included due to orthology and bidirectional BLAST with S. cerevisiae gene, added by getModelFromHomology

2. 5'-nucleotidase (IMP) (y000077), EC 3.1.3.99
   H2O + IMP => inosine + phosphate  (cytoplasm)
   Genes: YALI0E11913g
   Evidence: PMID 12735798
   KEGG R01126
   Note: Reaction included due to orthology and bidirectional BLAST with S. cerevisiae gene, added by getModelFromHomology

3. inosine phosphorylase (y000951), EC 2.4.2.1
   inosine + phosphate <=> alpha-D-ribose 1-phosphate + hypoxanthine  (cytoplasm)
   Genes: YALI0F30129g
   Evidence: PMID 23670538
   Note: Reaction included due to orthology and bidirectional BLAST with S. cerevisiae gene, added by getModelFromHomology

4. guanosine phosphorylase (y000949), EC 2.4.2.1
   guanosine + phosphate <=> alpha-D-ribose 1-phosphate + guanine  (cytoplasm)
   Genes: YALI0F30129g
   Evidence: PMID 23670538
   Note: Reaction included due to orthology and bidirectional BLAST with S. cerevisiae gene, added by getModelFromHomology

5. purine-nucleoside phosphorylase (nicotinate) (y200010), EC 2.4.2.1
   phosphate + nicotinate D-ribonucleoside <=> alpha-D-ribose 1-phosphate + H+ + nicotinate  (cytoplasm)
   Genes: YALI0F30129g
   Note: Reaction curated by previous model reconstruction (iNL895, iYL619_PCP, etc.)

6. NAPRtase (y000774), EC 6.3.4.21
   H+ + nicotinate + PRPP => diphosphate + nicotinic acid D-ribonucleotide  (cytoplasm)
   Genes: YALI0B00220g
   KEGG R01724
   Note: Reaction included due to orthology and bidirectional BLAST with S. cerevisiae gene, added by getModelFromHomology

7. nicotinate-nucleotide adenylyltransferase (y000785), EC 2.7.7.1, 2.7.7.18
   ATP + H+ + nicotinic acid D-ribonucleotide => deamido-NAD(+) + diphosphate  (cytoplasm)
   Genes: YALI0E25652g
   Evidence: PMID 15078171
   KEGG R03005
   Note: Reaction included due to orthology and bidirectional BLAST with S. cerevisiae gene, added by getModelFromHomology

8. NAD synthase (y000768), EC 6.3.5.1
   ATP + deamido-NAD(+) + H2O + L-glutamine => AMP + diphosphate + H+ + L-glutamate + NAD  (cytoplasm)
   Genes: YALI0A20108g
   Evidence: PMID 12771147
   Note: Reaction included due to orthology and bidirectional BLAST with S. cerevisiae gene, added by getModelFromHomology

9. 5'-nucleotidase (UMP) (y000078), EC 3.1.3.-
   H2O + UMP => phosphate + uridine  (cytoplasm)
   Genes: YALI0F26785g
   Evidence: PMID 11934891, 23670538
   KEGG R00963
   Note: Reaction included due to orthology and bidirectional BLAST with S. cerevisiae gene, added by getModelFromHomology

10. uridine hydrolase (y004045), EC 3.2.2.3
   H2O + uridine => D-ribose + uracil  (cytoplasm)
   Genes: YALI0F03597g
   Evidence: PMID 23670538
   Note: Reaction included due to orthology and bidirectional BLAST with S. cerevisiae gene, added by getModelFromHomology

11. NAD diphosphatase (y000764), EC 3.6.1.22
   H2O + NAD => AMP + 2 H+ + NMN  (peroxisome)
   Genes: YALI0F08283g
   Note: Reaction included due to orthology with S. cerevisiae gene, added by getModelFromHomology

12. NAD kinase (y000765), EC 2.7.1.23, 2.7.1.86
   ATP + NAD => ADP + H+ + NADP(+)  (cytoplasm)
   Genes: YALI0E23991g or YALI0E27874g
   Evidence: PMID 15978040
   KEGG R00104

13. succinate-semialdehyde dehydrogenase (NADP) (y001023), EC 1.2.1.16
   H2O + NADP(+) + succinic semialdehyde => 2 H+ + NADPH + succinate  (cytoplasm)
   Genes: YALI0F26191g
   Evidence: PMID 11031268
   KEGG R00714
   Note: Reaction included due to bidirectional BLAST with S. cerevisiae gene, added by getModelFromHomology

14. NAD kinase (y000766), EC 2.7.1.23, 2.7.1.86
   ATP + NAD => ADP + H+ + NADP(+)  (mitochondrion)
   Genes: YALI0E17963g or YALI0E23991g or YALI0E27874g
   Evidence: PMID 15978040
   KEGG R00104

15. NAD nucleosidase nuclear (y000767), EC 3.5.1.-
   H2O + NAD => ADP-ribose + H+ + nicotinamide  (nucleus)
   Genes: YALI0C23034g or YALI0F11583g
   Evidence: PMID 17482543
   KEGG R00102
   Note: Reaction included due to orthology and bidirectional BLAST with S. cerevisiae gene, added by getModelFromHomology

16. NAD synthase (y000769), EC 6.3.5.1
   ATP + deamido-NAD(+) + H2O + L-glutamine <=> AMP + diphosphate + H+ + L-glutamate + NAD  (nucleus)
   Genes: YALI0A20108g
   Evidence: PMID 12771147
   Note: Reaction included due to orthology and bidirectional BLAST with S. cerevisiae gene, added by getModelFromHomology

17. NADH kinase (y000771), EC 2.7.1.23, 2.7.1.86
   ATP + NADH => ADP + H+ + NADPH  (cytoplasm)
   Genes: YALI0E23991g or YALI0E27874g
   Evidence: PMID 15978040
   KEGG R00105

18. NADH kinase mitochondrial (y000772), EC 2.7.1.23, 2.7.1.86
   ATP + NADH => ADP + H+ + NADPH  (mitochondrion)
   Genes: YALI0E17963g or YALI0E23991g or YALI0E27874g
   Evidence: PMID 15978040
   KEGG R00105

19. NAPRtase (y000775), EC 6.3.4.21
   H+ + nicotinate + PRPP => diphosphate + nicotinic acid D-ribonucleotide  (mitochondrion)
   Genes: YALI0B00220g
   KEGG R01724
   Note: Reaction included due to orthology and bidirectional BLAST with S. cerevisiae gene, added by getModelFromHomology

20. nicotinamide-nucleotide adenylyltransferase (y000784), EC 2.7.7.1, 2.7.7.18
   ATP + H+ + NMN => diphosphate + NAD  (nucleus)
   Genes: YALI0E25652g
   Evidence: PMID 15078171
   KEGG R00137
   Note: Reaction included due to orthology and bidirectional BLAST with S. cerevisiae gene, added by getModelFromHomology

21. nicotinate-nucleotide diphosphorylase (carboxylating) (y000786), EC 2.4.2.19
   2 H+ + PRPP + quinolinate => carbon dioxide + diphosphate + nicotinic acid D-ribonucleotide  (cytoplasm)
   Genes: YALI0E07073g
   KEGG R03348
   Note: Reaction included due to bidirectional BLAST with S. cerevisiae gene, added by getModelFromHomology

22. nicotinate-nucleotide diphosphorylase (carboxylating) (y000787), EC 2.4.2.19
   2 H+ + PRPP + quinolinate => carbon dioxide + diphosphate + nicotinic acid D-ribonucleotide  (mitochondrion)
   Genes: YALI0E07073g
   KEGG R03348
   Note: Reaction included due to bidirectional BLAST with S. cerevisiae gene, added by getModelFromHomology

23. guanosine phosphorylase (y000950), EC 2.4.2.1
   guanosine + phosphate <=> alpha-D-ribose 1-phosphate + guanine  (mitochondrion)
   Genes: YALI0F30129g
   Evidence: PMID 23670538
   Note: Reaction included due to orthology and bidirectional BLAST with S. cerevisiae gene, added by getModelFromHomology

24. nicotinamidase (y000781), EC 3.5.1.19
   H2O + nicotinamide => ammonium + nicotinate  (cytoplasm)
   Genes: YALI0A21153g
   Note: Reaction included due to orthology and bidirectional BLAST with S. cerevisiae gene, added by getModelFromHomology

25. nicotinamide-nucleotide adenylyltransferase (y000783), EC 2.7.7.1, 2.7.7.18
   ATP + H+ + NMN => diphosphate + NAD  (cytoplasm)
   Genes: YALI0E25652g
   Evidence: PMID 15078171
   KEGG R00137
   Note: Reaction included due to orthology and bidirectional BLAST with S. cerevisiae gene, added by getModelFromHomology

26. purine-nucleoside phosphorylase (y000943), EC 2.4.2.1, 2.4.2.28, 3.2.2.3
   nicotinamide ribose + phosphate => alpha-D-ribose 1-phosphate + H+ + nicotinamide  (cytoplasm)
   Genes: YALI0F03597g and YALI0B13420g and YALI0F30129g
   Evidence: PMID 17482543
   Note: Reaction included due to orthology and bidirectional BLAST with S. cerevisiae gene, added by getModelFromHomology

27. ribosylnicotinamide kinase (y000983), EC 2.7.1.173, 2.7.1.22
   ATP + nicotinamide ribose => ADP + H+ + NMN  (cytoplasm)
   Genes: YALI0B14729g
   Evidence: PMID 15137942
   KEGG R02324
   Note: Reaction included due to orthology with S. cerevisiae gene, added by getModelFromHomology

28. nucleotidase (NMN) (y200011), EC 3.1.3.5
   H2O + NMN => nicotinamide ribose + phosphate  (cytoplasm)
   Genes: YALI0A08217g or YALI0C19866g
   Note: Reaction curated by previous model reconstruction (iNL895, iYL619_PCP, etc.)

29. nucleotidase (nicotinate D-ribonucleotide) (y200012), EC 3.1.3.5
   H2O + nicotinate D-ribonucleotide => phosphate + nicotinate D-ribonucleoside  (cytoplasm)
   Genes: YALI0A08217g or YALI0C19866g
   Note: Reaction curated by previous model reconstruction (iNL895, iYL619_PCP, etc.)

30. nicotinate riboside kinase (y200013), EC 2.7.1.22
   ATP + nicotinate D-ribonucleoside => ADP + H+ + nicotinate D-ribonucleotide  (cytoplasm)
   Genes: YALI0B14729g
   Note: Reaction curated by previous model reconstruction (iNL895, iYL619_PCP, etc.)